A KEGG organism pathway
Organism: Helicobacter pylori UM032 (Prokaryotes > Bacteria > Campylobacterota > Helicobacter)
Projected from a reference pathway through KEGG orthologs, so not all of it need apply to this organism.

Reaction sequence 1
(1) ADP => dADP. dADP + Thioredoxin disulfide + H2O <=> Thioredoxin + ADP (R02017, EC 1.17.4.1). Catalysed by ribonucleoside-diphosphate reductase alpha chain: K747_07490; ribonucleoside-diphosphate reductase beta chain: K747_05595.
(2) dADP <=> dATP. ATP + dADP <=> ADP + dATP (R01137, EC 2.7.4.6). Catalysed by nucleoside-diphosphate kinase: K747_09640.
(3) New starting compound: GDP => dGDP. dGDP + Thioredoxin disulfide + H2O <=> GDP + Thioredoxin (R02019, EC 1.17.4.1). Catalysed by ribonucleoside-diphosphate reductase alpha chain: K747_07490; ribonucleoside-diphosphate reductase beta chain: K747_05595.
(4) dGDP <=> dGTP. ATP + dGDP <=> ADP + dGTP (R01857, EC 2.7.4.6). Catalysed by nucleoside-diphosphate kinase: K747_09640.
(5) New starting compound: CDP => dCDP. dCDP + Thioredoxin disulfide + H2O <=> Thioredoxin + CDP (R02024, EC 1.17.4.1). Catalysed by ribonucleoside-diphosphate reductase alpha chain: K747_07490; ribonucleoside-diphosphate reductase beta chain: K747_05595.
(6) dCDP <=> dCTP. ATP + dCDP <=> ADP + dCTP (R02326, EC 2.7.4.6). Catalysed by nucleoside-diphosphate kinase: K747_09640.
(7) New starting compound: UDP <=> dUDP. dUDP + Thioredoxin disulfide + H2O <=> Thioredoxin + UDP (R02018, EC 1.17.4.1). Catalysed by ribonucleoside-diphosphate reductase alpha chain: K747_07490; ribonucleoside-diphosphate reductase beta chain: K747_05595.
(8) dUDP <=> dUTP. ATP + dUDP <=> ADP + dUTP (R02331, EC 2.7.4.6). Catalysed by nucleoside-diphosphate kinase: K747_09640.

Reaction sequence 2
(1) UDP <=> dUDP. Reaction R02018 (K747_07490, K747_05595), as in step 7 of reaction sequence 1.
(2) dUDP <=> dUTP. Reaction R02331 (K747_09640), as in step 8 of reaction sequence 1.
(3) dUTP => dUMP. dUTP + H2O <=> dUMP + Diphosphate (R02100, EC 3.6.1.23). Catalysed by dUTP diphosphatase: K747_11110.
(4) dUMP => dTMP. 5,10-Methylenetetrahydrofolate + dUMP + NADPH + H+ <=> Tetrahydrofolate + dTMP + NADP+ (R06613, EC 2.1.1.148). Catalysed by thymidylate synthase (FAD): K747_03525.
(5) dTMP => dTDP. ATP + dTMP <=> ADP + dTDP (R02094, EC 2.7.4.9). Catalysed by dTMP kinase: K747_03815.
(6) dTDP <=> dTTP. ATP + dTDP <=> ADP + dTTP (R02093, EC 2.7.4.6). Catalysed by nucleoside-diphosphate kinase: K747_09640.

Reaction sequence 3
(1) IMP => Xanthosine 5'-phosphate. IMP + NAD+ + H2O <=> Xanthosine 5'-phosphate + NADH + H+ (R01130, EC 1.1.1.205). Catalysed by IMP dehydrogenase: K747_11280.
(2) Xanthosine 5'-phosphate => GMP. ATP + Xanthosine 5'-phosphate + Ammonia <=> AMP + Diphosphate + GMP (R01230, EC 6.3.5.2). Catalysed by GMP synthase (glutamine-hydrolysing): K747_05870. Alternatively: ATP + Xanthosine 5'-phosphate + L-Glutamine + H2O <=> AMP + Diphosphate + GMP + L-Glutamate (R01231, EC 6.3.5.2). Catalysed by GMP synthase (glutamine-hydrolysing): K747_05870.
(3) GMP <=> GDP. ATP + GMP <=> ADP + GDP (R00332, EC 2.7.4.8). Catalysed by guanylate kinase: K747_10270.
(4) GDP <=> GTP. ATP + GDP <=> ADP + GTP (R00330, EC 2.7.4.6). Catalysed by nucleoside-diphosphate kinase: K747_09640.

Reaction sequence 4
(1) UMP <=> UDP. ATP + UMP <=> ADP + UDP (R00158, EC 2.7.4.22). Catalysed by uridylate kinase: K747_08110.
(2) UDP <=> UTP. ATP + UDP <=> ADP + UTP (R00156, EC 2.7.4.6). Catalysed by nucleoside-diphosphate kinase: K747_09640.
(3) UTP => CTP. ATP + UTP + Ammonia <=> ADP + Orthophosphate + CTP (R00571, EC 6.3.4.2). Catalysed by CTP synthase: K747_10410. Alternatively: ATP + UTP + L-Glutamine + H2O <=> ADP + Orthophosphate + CTP + L-Glutamate (R00573, EC 6.3.4.2). Catalysed by CTP synthase: K747_10410.
(4) CTP <=> CDP. ATP + CDP <=> ADP + CTP (R00570, EC 2.7.4.6). Catalysed by nucleoside-diphosphate kinase: K747_09640.

Reaction sequence 5
(1) IMP => N6-(1,2-Dicarboxyethyl)-AMP. GTP + IMP + L-Aspartate <=> GDP + Orthophosphate + N6-(1,2-Dicarboxyethyl)-AMP (R01135, EC 6.3.4.4). Catalysed by adenylosuccinate synthase: K747_09960.
(2) N6-(1,2-Dicarboxyethyl)-AMP => AMP. N6-(1,2-Dicarboxyethyl)-AMP <=> Fumarate + AMP (R01083, EC 4.3.2.2). Catalysed by adenylosuccinate lyase: K747_05480.
(3) AMP <=> ADP. ATP + AMP <=> 2 ADP (R00127, EC 2.7.4.3). Catalysed by adenylate kinase: K747_07165.
(4) ADP <=> ATP. ATP + NDP <=> ADP + Nucleoside triphosphate (R00331, EC 2.7.4.6). Catalysed by nucleoside-diphosphate kinase: K747_09640.

Reaction sequence 6 (genes listed for only part of it)
(1) GMP => Guanosine. GMP + H2O <=> Guanosine + Orthophosphate (R01227, EC 3.1.3.5). Catalysed by 5'/3'-nucleotidase: K747_06275.
(2) Guanosine <=> Guanine. Guanosine + Orthophosphate <=> Guanine + alpha-D-Ribose 1-phosphate (R02147, EC 2.4.2.1). Catalysed by purine-nucleoside phosphorylase: deoD (K747_05130).
(3) Guanine => Xanthine. Reaction R01676. No gene is listed for this step.
(4) Xanthine => Urate. Reaction R02103 or R02107. No gene is listed for this step.

Further reactions
IMP => Inosine. IMP + H2O <=> Inosine + Orthophosphate (R01126, EC 3.1.3.5). Catalysed by 5'/3'-nucleotidase: K747_06275.
AMP => Adenosine. AMP + H2O <=> Adenosine + Orthophosphate (R00183, EC 3.1.3.5). Catalysed by 5'/3'-nucleotidase: K747_06275.
Inosine <=> Hypoxanthine. Inosine + Orthophosphate <=> Hypoxanthine + alpha-D-Ribose 1-phosphate (R01863, EC 2.4.2.1). Catalysed by purine-nucleoside phosphorylase: deoD.
Adenine <=> AMP. AMP + Diphosphate <=> Adenine + 5-Phospho-alpha-D-ribose 1-diphosphate (R00190, EC 2.4.2.7). Catalysed by adenine phosphoribosyltransferase: K747_06930.
GMP => IMP. IMP + Ammonia + NADP+ <=> GMP + NADPH + H+ (R01134, EC 1.7.1.7). Catalysed by GMP reductase: K747_11155.
dGMP => Deoxyguanosine. dGMP + H2O <=> Deoxyguanosine + Orthophosphate (R01968, EC 3.1.3.5). Catalysed by 5'/3'-nucleotidase: K747_06275.
Deoxyguanosine <=> Guanine. Deoxyguanosine + Orthophosphate <=> Guanine + 2-Deoxy-D-ribose 1-phosphate (R01969, EC 2.4.2.1). Catalysed by purine-nucleoside phosphorylase: deoD.
Guanine => GMP. GMP + Diphosphate <=> Guanine + 5-Phospho-alpha-D-ribose 1-diphosphate (R01229, EC 2.4.2.22). Catalysed by xanthine phosphoribosyltransferase: K747_07870.
dGMP <=> dGDP. ATP + dGMP <=> ADP + dGDP (R02090, EC 2.7.4.8). Catalysed by guanylate kinase: K747_10270.
UMP => Uridine. UMP + H2O <=> Uridine + Orthophosphate (R00963, EC 3.1.3.5). Catalysed by 5'/3'-nucleotidase: K747_06275.
CMP => Cytidine. CMP + H2O <=> Cytidine + Orthophosphate (R00511, EC 3.1.3.5). Catalysed by 5'/3'-nucleotidase: K747_06275.
dUMP => dUDP. ATP + dUMP <=> ADP + dUDP (R02098, EC 2.7.4.9). Catalysed by dTMP kinase: K747_03815.
dUMP => Deoxyuridine. dUMP + H2O <=> Deoxyuridine + Orthophosphate (R02102, EC 3.1.3.5). Catalysed by 5'/3'-nucleotidase: K747_06275.
dCMP => Deoxycytidine. dCMP + H2O <=> Deoxycytidine + Orthophosphate (R01664, EC 3.1.3.5). Catalysed by 5'/3'-nucleotidase: K747_06275.
dCTP => dUTP. dCTP + H2O <=> dUTP + Ammonia (R02325, EC 3.5.4.13). Catalysed by dCTP deaminase: K747_05635.
dTMP => Thymidine. dTMP + H2O <=> Thymidine + Orthophosphate (R01569, EC 3.1.3.5). Catalysed by 5'/3'-nucleotidase: K747_06275.
dTTP => dTMP. dTTP + H2O <=> dTMP + Diphosphate (R11323, EC 3.6.1.-). Catalysed by nucleoside triphosphate pyrophosphatase: K747_04825.
Adenosine <=> Adenine. Adenosine + Orthophosphate <=> Adenine + alpha-D-Ribose 1-phosphate (R01561, EC 2.4.2.1). Catalysed by purine-nucleoside phosphorylase: deoD.
Xanthine => Xanthosine 5'-phosphate. Xanthosine 5'-phosphate + Diphosphate <=> Xanthine + 5-Phospho-alpha-D-ribose 1-diphosphate (R02142, EC 2.4.2.22). Catalysed by xanthine phosphoribosyltransferase: K747_07870.
Xanthosine 5'-phosphate => Xanthosine. Xanthosine 5'-phosphate + H2O <=> Xanthosine + Orthophosphate (R02719, EC 3.1.3.5). Catalysed by 5'/3'-nucleotidase: K747_06275.
Xanthosine <=> Xanthine. Xanthosine + Orthophosphate <=> Xanthine + alpha-D-Ribose 1-phosphate (R02297, EC 2.4.2.1). Catalysed by purine-nucleoside phosphorylase: deoD.
UTP => UMP. UTP + H2O <=> UMP + Diphosphate (R00662, EC 3.6.1.-). Catalysed by nucleoside triphosphate pyrophosphatase: K747_04825.
CTP => CMP. CTP + H2O <=> CMP + Diphosphate (R00515, EC 3.6.1.-). Catalysed by nucleoside triphosphate pyrophosphatase: K747_04825.
dIDP <=> dITP. ATP + dIDP <=> ADP + dITP (R03530, EC 2.7.4.6). Catalysed by nucleoside-diphosphate kinase: K747_09640.
2'-Deoxyinosine 5'-phosphate => Deoxyinosine. 2'-Deoxyinosine 5'-phosphate + H2O <=> Deoxyinosine + Orthophosphate (R12958, EC 3.1.3.5). Catalysed by 5'/3'-nucleotidase: K747_06275.
Deoxyinosine <=> Hypoxanthine. Deoxyinosine + Orthophosphate <=> Hypoxanthine + 2-Deoxy-D-ribose 1-phosphate (R02748, EC 2.4.2.1). Catalysed by purine-nucleoside phosphorylase: deoD.
IDP <=> ITP. ATP + IDP <=> ADP + ITP (R00722, EC 2.7.4.6). Catalysed by nucleoside-diphosphate kinase: K747_09640.
dAMP <=> dADP. ATP + dAMP <=> ADP + dADP (R01547, EC 2.7.4.3). Catalysed by adenylate kinase: K747_07165.
dAMP => Deoxyadenosine. dAMP + H2O <=> Deoxyadenosine + Orthophosphate (R02088, EC 3.1.3.5). Catalysed by 5'/3'-nucleotidase: K747_06275.
Deoxyadenosine <=> Adenine. Deoxyadenosine + Orthophosphate <=> Adenine + 2-Deoxy-D-ribose 1-phosphate (R02557, EC 2.4.2.1). Catalysed by purine-nucleoside phosphorylase: deoD.

Name of this pathway: Nucleotide metabolism - Helicobacter pylori UM032
KEGG pathway hpyr01232
Class: Pathway map

Modules complete in this genome
Adenine ribonucleotide biosynthesis, IMP => ADP,ATP (M00049)
Guanine ribonucleotide biosynthesis, IMP => GDP,GTP (M00050)
Pyrimidine ribonucleotide biosynthesis, UMP => UDP/UTP,CDP/CTP (M00052)
Deoxyribonucleotide biosynthesis, ADP/GDP/CDP/UDP => dATP/dGTP/dCTP/dUTP (M00053)
Pyrimidine deoxyribonucleotide biosynthesis, UDP => dTTP (M00938)
